Propanoate metabolism in an organism or community that the file does not name
Subsystem of JX_bin_12_pep (JianfengLiu1/Biohydrogen_GEMs_iMeta), a genome-scale metabolic model of an organism or community that the file does not name. It holds 4 reactions and 2 genes.
The model file names no subsystems; reactions are grouped by the subsystem or pathway that their identifiers have in BiGG, VMH, KEGG or MetaCyc, so a group may be only a fragment of its pathway.

1. Acetyl-CoA synthase (propionate) (ACS2), EC 6.2.1.17
   ATP + CoA + Propionate (n-C3:0) → AMP + Propanoyl-CoA + Diphosphate  (cytosol)
   Genes: JX_bin_12_GM000990

2. PACPT_1
   CoA + Propionyladenylate ⇌ AMP + Propanoyl-CoA  (cytosol)
   Genes: JX_bin_12_GM000990

3. Propionyl-CoA carboxylase (PPCOAC), EC 6.4.1.3
   ATP + Bicarbonate + Propanoyl-CoA → ADP + H+ + (S)-Methylmalonyl-CoA + Phosphate  (cytosol)
   Genes: JX_bin_12_GM001418

4. APAT_1
   ATP + Propionate (n-C3:0) ⇌ Propionyladenylate + Diphosphate  (cytosol)
   Genes: JX_bin_12_GM000990